Metabolic pathways - Bradyrhizobium sp. CCGE-LA001 (part 1 of 10)
KEGG pathway brc01100
Organism: Bradyrhizobium sp. CCGE-LA001 (Prokaryotes > Bacteria > Alphaproteobacteria > Bradyrhizobium)
Projected from a reference pathway through KEGG orthologs, so not all of it need apply to this organism.
Only part of this genome's gene assignments is listed here.
Class: Pathway map

Fatty acid biosynthesis, elongation (module M00083, complete in this genome)
(1) Acetyl-[acyl-carrier protein] + Malonyl-[acyl-carrier protein] <=> Acetoacetyl-[acp]. Acetyl-[acyl-carrier protein] + Malonyl-[acyl-carrier protein] <=> Acetoacetyl-[acp] + CO2 + Acyl-carrier protein (R04355, EC 2.3.1.179, 2.3.1.41). Catalysed by 3-oxoacyl-[acyl-carrier-protein] synthase I: BCCGELA001_00275; 3-oxoacyl-[acyl-carrier-protein] synthase II: BCCGELA001_15825, BCCGELA001_15830, BCCGELA001_16995, BCCGELA001_27130.
(2) Acetoacetyl-[acp] <=> (3R)-3-Hydroxybutanoyl-[acyl-carrier protein]. (3R)-3-Hydroxybutanoyl-[acyl-carrier protein] + NADP+ <=> Acetoacetyl-[acp] + NADPH + H+ (R04533, EC 1.1.1.100). Catalysed by 3-oxoacyl-[acyl-carrier protein] reductase: BCCGELA001_03265, BCCGELA001_04185, BCCGELA001_05460, BCCGELA001_09650, BCCGELA001_12260, BCCGELA001_13560, BCCGELA001_16985, BCCGELA001_23970, BCCGELA001_25455, BCCGELA001_32440, BCCGELA001_32445, BCCGELA001_33265.
(3) (3R)-3-Hydroxybutanoyl-[acyl-carrier protein] <=> But-2-enoyl-[acyl-carrier protein]. (3R)-3-Hydroxybutanoyl-[acyl-carrier protein] <=> But-2-enoyl-[acyl-carrier protein] + H2O (R04428, EC 4.2.1.59). Catalysed by 3-hydroxyacyl-[acyl-carrier protein] dehydratase / trans-2-decenoyl-[acyl-carrier protein] isomerase: BCCGELA001_00280; 3-hydroxyacyl-[acyl-carrier-protein] dehydratase: BCCGELA001_15835, BCCGELA001_20550.
(4) But-2-enoyl-[acyl-carrier protein] <=> Butyryl-[acp]. Butyryl-[acp] + NAD+ <=> But-2-enoyl-[acyl-carrier protein] + NADH + H+ (R04429, EC 1.3.1.9). Catalysed by enoyl-[acyl-carrier protein] reductase I: BCCGELA001_00270, BCCGELA001_11490, BCCGELA001_19275. Alternatively: Butyryl-[acp] + NADP+ <=> But-2-enoyl-[acyl-carrier protein] + NADPH + H+ (R04430, EC 1.3.1.10). Catalysed by enoyl-[acyl-carrier protein] reductase I: BCCGELA001_00270, BCCGELA001_11490, BCCGELA001_19275.
(5) Butyryl-[acp] + Malonyl-[acyl-carrier protein] <=> 3-Oxohexanoyl-[acp]. Butyryl-[acp] + Malonyl-[acyl-carrier protein] <=> 3-Oxohexanoyl-[acp] + CO2 + Acyl-carrier protein (R04952, EC 2.3.1.179, 2.3.1.41). Catalysed by 3-oxoacyl-[acyl-carrier-protein] synthase I: BCCGELA001_00275; 3-oxoacyl-[acyl-carrier-protein] synthase II: BCCGELA001_15825, BCCGELA001_15830, BCCGELA001_16995, BCCGELA001_27130.
(6) 3-Oxohexanoyl-[acp] <=> (3R)-3-Hydroxyhexanoyl-[acyl-carrier protein]. (3R)-3-Hydroxyhexanoyl-[acyl-carrier protein] + NADP+ <=> 3-Oxohexanoyl-[acp] + NADPH + H+ (R04953, EC 1.1.1.100). Catalysed by 3-oxoacyl-[acyl-carrier protein] reductase: BCCGELA001_03265, BCCGELA001_04185, BCCGELA001_05460, BCCGELA001_09650, BCCGELA001_12260, BCCGELA001_13560, BCCGELA001_16985, BCCGELA001_23970, BCCGELA001_25455, BCCGELA001_32440, BCCGELA001_32445, BCCGELA001_33265.
(7) (3R)-3-Hydroxyhexanoyl-[acyl-carrier protein] <=> trans-Hex-2-enoyl-[acp]. (3R)-3-Hydroxyhexanoyl-[acyl-carrier protein] <=> trans-Hex-2-enoyl-[acp] + H2O (R04954, EC 4.2.1.59). Catalysed by 3-hydroxyacyl-[acyl-carrier protein] dehydratase / trans-2-decenoyl-[acyl-carrier protein] isomerase: BCCGELA001_00280; 3-hydroxyacyl-[acyl-carrier-protein] dehydratase: BCCGELA001_15835, BCCGELA001_20550.
(8) trans-Hex-2-enoyl-[acp] <=> Hexanoyl-[acp]. Hexanoyl-[acp] + NAD+ <=> trans-Hex-2-enoyl-[acp] + NADH + H+ (R04955, EC 1.3.1.9). Catalysed by enoyl-[acyl-carrier protein] reductase I: BCCGELA001_00270, BCCGELA001_11490, BCCGELA001_19275. Alternatively: Hexanoyl-[acp] + NADP+ <=> trans-Hex-2-enoyl-[acp] + NADPH + H+ (R04956, EC 1.3.1.10). Catalysed by enoyl-[acyl-carrier protein] reductase I: BCCGELA001_00270, BCCGELA001_11490, BCCGELA001_19275.
(9) Hexanoyl-[acp] + Malonyl-[acyl-carrier protein] <=> 3-Oxooctanoyl-[acp]. Hexanoyl-[acp] + Malonyl-[acyl-carrier protein] <=> 3-Oxooctanoyl-[acp] + CO2 + Acyl-carrier protein (R04957, EC 2.3.1.179, 2.3.1.41). Catalysed by 3-oxoacyl-[acyl-carrier-protein] synthase I: BCCGELA001_00275; 3-oxoacyl-[acyl-carrier-protein] synthase II: BCCGELA001_15825, BCCGELA001_15830, BCCGELA001_16995, BCCGELA001_27130.
(10) 3-Oxooctanoyl-[acp] <=> (3R)-3-Hydroxyoctanoyl-[acyl-carrier protein]. (3R)-3-Hydroxyoctanoyl-[acyl-carrier protein] + NADP+ <=> 3-Oxooctanoyl-[acp] + NADPH + H+ (R04536, EC 1.1.1.100). Catalysed by 3-oxoacyl-[acyl-carrier protein] reductase: BCCGELA001_03265, BCCGELA001_04185, BCCGELA001_05460, BCCGELA001_09650, BCCGELA001_12260, BCCGELA001_13560, BCCGELA001_16985, BCCGELA001_23970, BCCGELA001_25455, BCCGELA001_32440, BCCGELA001_32445, BCCGELA001_33265.
(11) (3R)-3-Hydroxyoctanoyl-[acyl-carrier protein] <=> trans-Oct-2-enoyl-[acp]. (3R)-3-Hydroxyoctanoyl-[acyl-carrier protein] <=> trans-Oct-2-enoyl-[acp] + H2O (R04537, EC 4.2.1.59). Catalysed by 3-hydroxyacyl-[acyl-carrier protein] dehydratase / trans-2-decenoyl-[acyl-carrier protein] isomerase: BCCGELA001_00280; 3-hydroxyacyl-[acyl-carrier-protein] dehydratase: BCCGELA001_15835, BCCGELA001_20550.
(12) trans-Oct-2-enoyl-[acp] <=> Octanoyl-[acp]. Octanoyl-[acp] + NAD+ <=> trans-Oct-2-enoyl-[acp] + NADH + H+ (R04958, EC 1.3.1.9). Catalysed by enoyl-[acyl-carrier protein] reductase I: BCCGELA001_00270, BCCGELA001_11490, BCCGELA001_19275. Alternatively: Octanoyl-[acp] + NADP+ <=> trans-Oct-2-enoyl-[acp] + NADPH + H+ (R04959, EC 1.3.1.10). Catalysed by enoyl-[acyl-carrier protein] reductase I: BCCGELA001_00270, BCCGELA001_11490, BCCGELA001_19275.
(13) Octanoyl-[acp] + Malonyl-[acyl-carrier protein] <=> 3-Oxodecanoyl-[acp]. Octanoyl-[acp] + Malonyl-[acyl-carrier protein] <=> 3-Oxodecanoyl-[acp] + CO2 + Acyl-carrier protein (R04960, EC 2.3.1.179, 2.3.1.41). Catalysed by 3-oxoacyl-[acyl-carrier-protein] synthase I: BCCGELA001_00275; 3-oxoacyl-[acyl-carrier-protein] synthase II: BCCGELA001_15825, BCCGELA001_15830, BCCGELA001_16995, BCCGELA001_27130.
(14) 3-Oxodecanoyl-[acp] <=> (3R)-3-Hydroxydecanoyl-[acyl-carrier protein]. (3R)-3-Hydroxydecanoyl-[acyl-carrier protein] + NADP+ <=> 3-Oxodecanoyl-[acp] + NADPH (R04534, EC 1.1.1.100). Catalysed by 3-oxoacyl-[acyl-carrier protein] reductase: BCCGELA001_03265, BCCGELA001_04185, BCCGELA001_05460, BCCGELA001_09650, BCCGELA001_12260, BCCGELA001_13560, BCCGELA001_16985, BCCGELA001_23970, BCCGELA001_25455, BCCGELA001_32440, BCCGELA001_32445, BCCGELA001_33265.
(15) (3R)-3-Hydroxydecanoyl-[acyl-carrier protein] <=> trans-Dec-2-enoyl-[acp]. (3R)-3-Hydroxydecanoyl-[acyl-carrier protein] <=> trans-Dec-2-enoyl-[acp] + H2O (R04535, EC 4.2.1.59). Catalysed by 3-hydroxyacyl-[acyl-carrier protein] dehydratase / trans-2-decenoyl-[acyl-carrier protein] isomerase: BCCGELA001_00280; 3-hydroxyacyl-[acyl-carrier-protein] dehydratase: BCCGELA001_15835, BCCGELA001_20550.
(16) trans-Dec-2-enoyl-[acp] <=> Decanoyl-[acp]. Decanoyl-[acp] + NAD+ <=> trans-Dec-2-enoyl-[acp] + NADH + H+ (R04961, EC 1.3.1.9). Catalysed by enoyl-[acyl-carrier protein] reductase I: BCCGELA001_00270, BCCGELA001_11490, BCCGELA001_19275. Alternatively: Decanoyl-[acp] + NADP+ <=> trans-Dec-2-enoyl-[acp] + NADPH + H+ (R04962, EC 1.3.1.10). Catalysed by enoyl-[acyl-carrier protein] reductase I: BCCGELA001_00270, BCCGELA001_11490, BCCGELA001_19275.
(17) Decanoyl-[acp] + Malonyl-[acyl-carrier protein] <=> 3-Oxododecanoyl-[acp]. Decanoyl-[acp] + Malonyl-[acyl-carrier protein] <=> 3-Oxododecanoyl-[acp] + CO2 + Acyl-carrier protein (R04963, EC 2.3.1.179, 2.3.1.41). Catalysed by 3-oxoacyl-[acyl-carrier-protein] synthase I: BCCGELA001_00275; 3-oxoacyl-[acyl-carrier-protein] synthase II: BCCGELA001_15825, BCCGELA001_15830, BCCGELA001_16995, BCCGELA001_27130.
(18) 3-Oxododecanoyl-[acp] <=> (3R)-3-Hydroxydodecanoyl-[acyl-carrier protein]. (3R)-3-Hydroxydodecanoyl-[acyl-carrier protein] + NADP+ <=> 3-Oxododecanoyl-[acp] + NADPH + H+ (R04964, EC 1.1.1.100). Catalysed by 3-oxoacyl-[acyl-carrier protein] reductase: BCCGELA001_03265, BCCGELA001_04185, BCCGELA001_05460, BCCGELA001_09650, BCCGELA001_12260, BCCGELA001_13560, BCCGELA001_16985, BCCGELA001_23970, BCCGELA001_25455, BCCGELA001_32440, BCCGELA001_32445, BCCGELA001_33265.
(19) (3R)-3-Hydroxydodecanoyl-[acyl-carrier protein] <=> trans-Dodec-2-enoyl-[acp]. (3R)-3-Hydroxydodecanoyl-[acyl-carrier protein] <=> trans-Dodec-2-enoyl-[acp] + H2O (R04965, EC 4.2.1.59). Catalysed by 3-hydroxyacyl-[acyl-carrier protein] dehydratase / trans-2-decenoyl-[acyl-carrier protein] isomerase: BCCGELA001_00280; 3-hydroxyacyl-[acyl-carrier-protein] dehydratase: BCCGELA001_15835, BCCGELA001_20550.
(20) trans-Dodec-2-enoyl-[acp] <=> Dodecanoyl-[acyl-carrier protein]. Dodecanoyl-[acyl-carrier protein] + NAD+ <=> trans-Dodec-2-enoyl-[acp] + NADH + H+ (R04724, EC 1.3.1.9). Catalysed by enoyl-[acyl-carrier protein] reductase I: BCCGELA001_00270, BCCGELA001_11490, BCCGELA001_19275. Alternatively: Dodecanoyl-[acyl-carrier protein] + NADP+ <=> trans-Dodec-2-enoyl-[acp] + NADPH + H+ (R04725, EC 1.3.1.10). Catalysed by enoyl-[acyl-carrier protein] reductase I: BCCGELA001_00270, BCCGELA001_11490, BCCGELA001_19275.
(21) Dodecanoyl-[acyl-carrier protein] + Malonyl-[acyl-carrier protein] <=> 3-Oxotetradecanoyl-[acp]. Dodecanoyl-[acyl-carrier protein] + Malonyl-[acyl-carrier protein] <=> 3-Oxotetradecanoyl-[acp] + CO2 + Acyl-carrier protein (R04726, EC 2.3.1.179, 2.3.1.41). Catalysed by 3-oxoacyl-[acyl-carrier-protein] synthase I: BCCGELA001_00275; 3-oxoacyl-[acyl-carrier-protein] synthase II: BCCGELA001_15825, BCCGELA001_15830, BCCGELA001_16995, BCCGELA001_27130.
(22) 3-Oxotetradecanoyl-[acp] <=> (3R)-3-Hydroxytetradecanoyl-[acyl-carrier protein]. (3R)-3-Hydroxytetradecanoyl-[acyl-carrier protein] + NADP+ <=> 3-Oxotetradecanoyl-[acp] + NADPH + H+ (R04566, EC 1.1.1.100). Catalysed by 3-oxoacyl-[acyl-carrier protein] reductase: BCCGELA001_03265, BCCGELA001_04185, BCCGELA001_05460, BCCGELA001_09650, BCCGELA001_12260, BCCGELA001_13560, BCCGELA001_16985, BCCGELA001_23970, BCCGELA001_25455, BCCGELA001_32440, BCCGELA001_32445, BCCGELA001_33265.
(23) (3R)-3-Hydroxytetradecanoyl-[acyl-carrier protein] <=> trans-Tetradec-2-enoyl-[acp]. (3R)-3-Hydroxytetradecanoyl-[acyl-carrier protein] <=> trans-Tetradec-2-enoyl-[acp] + H2O (R04568, EC 4.2.1.59). Catalysed by 3-hydroxyacyl-[acyl-carrier protein] dehydratase / trans-2-decenoyl-[acyl-carrier protein] isomerase: BCCGELA001_00280; 3-hydroxyacyl-[acyl-carrier-protein] dehydratase: BCCGELA001_15835, BCCGELA001_20550.
(24) trans-Tetradec-2-enoyl-[acp] <=> Tetradecanoyl-[acp]. Tetradecanoyl-[acp] + NAD+ <=> trans-Tetradec-2-enoyl-[acp] + NADH + H+ (R04966, EC 1.3.1.9). Catalysed by enoyl-[acyl-carrier protein] reductase I: BCCGELA001_00270, BCCGELA001_11490, BCCGELA001_19275. Alternatively: Tetradecanoyl-[acp] + NADP+ <=> trans-Tetradec-2-enoyl-[acp] + NADPH + H+ (R04967, EC 1.3.1.10). Catalysed by enoyl-[acyl-carrier protein] reductase I: BCCGELA001_00270, BCCGELA001_11490, BCCGELA001_19275.
(25) Tetradecanoyl-[acp] + Malonyl-[acyl-carrier protein] <=> 3-Oxohexadecanoyl-[acp]. Tetradecanoyl-[acp] + Malonyl-[acyl-carrier protein] <=> 3-Oxohexadecanoyl-[acp] + CO2 + Acyl-carrier protein (R04968, EC 2.3.1.179, 2.3.1.41). Catalysed by 3-oxoacyl-[acyl-carrier-protein] synthase I: BCCGELA001_00275; 3-oxoacyl-[acyl-carrier-protein] synthase II: BCCGELA001_15825, BCCGELA001_15830, BCCGELA001_16995, BCCGELA001_27130.
(26) 3-Oxohexadecanoyl-[acp] <=> (3R)-3-Hydroxypalmitoyl-[acyl-carrier protein]. (3R)-3-Hydroxypalmitoyl-[acyl-carrier protein] + NADP+ <=> 3-Oxohexadecanoyl-[acp] + NADPH + H+ (R04543, EC 1.1.1.100). Catalysed by 3-oxoacyl-[acyl-carrier protein] reductase: BCCGELA001_03265, BCCGELA001_04185, BCCGELA001_05460, BCCGELA001_09650, BCCGELA001_12260, BCCGELA001_13560, BCCGELA001_16985, BCCGELA001_23970, BCCGELA001_25455, BCCGELA001_32440, BCCGELA001_32445, BCCGELA001_33265.
(27) (3R)-3-Hydroxypalmitoyl-[acyl-carrier protein] <=> trans-Hexadec-2-enoyl-[acp]. (3R)-3-Hydroxypalmitoyl-[acyl-carrier protein] <=> trans-Hexadec-2-enoyl-[acp] + H2O (R04544, EC 4.2.1.59). Catalysed by 3-hydroxyacyl-[acyl-carrier protein] dehydratase / trans-2-decenoyl-[acyl-carrier protein] isomerase: BCCGELA001_00280; 3-hydroxyacyl-[acyl-carrier-protein] dehydratase: BCCGELA001_15835, BCCGELA001_20550.
(28) trans-Hexadec-2-enoyl-[acp] <=> Hexadecanoyl-[acp]. Hexadecanoyl-[acp] + NAD+ <=> trans-Hexadec-2-enoyl-[acp] + NADH + H+ (R04969, EC 1.3.1.9). Catalysed by enoyl-[acyl-carrier protein] reductase I: BCCGELA001_00270, BCCGELA001_11490, BCCGELA001_19275. Alternatively: Hexadecanoyl-[acp] + NADP+ <=> trans-Hexadec-2-enoyl-[acp] + NADPH + H+ (R04970, EC 1.3.1.10). Catalysed by enoyl-[acyl-carrier protein] reductase I: BCCGELA001_00270, BCCGELA001_11490, BCCGELA001_19275.

beta-Oxidation (module M00087, complete in this genome)
(1) Palmitoyl-CoA <=> trans-Hexadec-2-enoyl-CoA. Palmitoyl-CoA + FAD <=> trans-Hexadec-2-enoyl-CoA + FADH2 (R01279, EC 1.3.8.7, 1.3.99.-). Catalysed by acyl-CoA dehydrogenase: BCCGELA001_03150, BCCGELA001_03260, BCCGELA001_07325, BCCGELA001_07450, BCCGELA001_09140, BCCGELA001_10720, BCCGELA001_11685, BCCGELA001_13175, BCCGELA001_13210, BCCGELA001_13375, BCCGELA001_15120, BCCGELA001_16080, BCCGELA001_22935, BCCGELA001_34750, BCCGELA001_34885; acyl-CoA dehydrogenase: fadE (BCCGELA001_27760).
(2) trans-Hexadec-2-enoyl-CoA <=> (S)-3-Hydroxyhexadecanoyl-CoA. (S)-3-Hydroxyhexadecanoyl-CoA <=> trans-Hexadec-2-enoyl-CoA + H2O (R04738, EC 4.2.1.17). Catalysed by enoyl-CoA hydratase: BCCGELA001_13595; 3-hydroxyacyl-CoA dehydrogenase / enoyl-CoA hydratase / 3-hydroxybutyryl-CoA epimerase: BCCGELA001_27750, BCCGELA001_29580, BCCGELA001_33810.
(3) (S)-3-Hydroxyhexadecanoyl-CoA <=> 3-Oxopalmitoyl-CoA. (S)-3-Hydroxyhexadecanoyl-CoA + NAD+ <=> 3-Oxopalmitoyl-CoA + NADH + H+ (R04737, EC 1.1.1.35). Catalysed by 3-hydroxyacyl-CoA dehydrogenase / enoyl-CoA hydratase / 3-hydroxybutyryl-CoA epimerase: BCCGELA001_27750, BCCGELA001_29580, BCCGELA001_33810; 3-hydroxyacyl-CoA dehydrogenase: BCCGELA001_29535, BCCGELA001_32890.
(4) 3-Oxopalmitoyl-CoA <=> Tetradecanoyl-CoA + Acetyl-CoA. Tetradecanoyl-CoA + Acetyl-CoA <=> CoA + 3-Oxopalmitoyl-CoA (R03991, EC 2.3.1.16). Catalysed by acetyl-CoA acyltransferase: BCCGELA001_05115, BCCGELA001_06900, BCCGELA001_11835, BCCGELA001_29525, BCCGELA001_32880.
(5) Tetradecanoyl-CoA <=> trans-Tetradec-2-enoyl-CoA. Tetradecanoyl-CoA + FAD <=> trans-Tetradec-2-enoyl-CoA + FADH2 (R03990, EC 1.3.8.7, 1.3.99.-). Catalysed by acyl-CoA dehydrogenase: BCCGELA001_03150, BCCGELA001_03260, BCCGELA001_07325, BCCGELA001_07450, BCCGELA001_09140, BCCGELA001_10720, BCCGELA001_11685, BCCGELA001_13175, BCCGELA001_13210, BCCGELA001_13375, BCCGELA001_15120, BCCGELA001_16080, BCCGELA001_22935, BCCGELA001_34750, BCCGELA001_34885; acyl-CoA dehydrogenase: fadE.
(6) trans-Tetradec-2-enoyl-CoA <=> (S)-3-Hydroxytetradecanoyl-CoA. (S)-3-Hydroxytetradecanoyl-CoA <=> trans-Tetradec-2-enoyl-CoA + H2O (R04740, EC 4.2.1.17). Catalysed by enoyl-CoA hydratase: BCCGELA001_13595; 3-hydroxyacyl-CoA dehydrogenase / enoyl-CoA hydratase / 3-hydroxybutyryl-CoA epimerase: BCCGELA001_27750, BCCGELA001_29580, BCCGELA001_33810.
(7) (S)-3-Hydroxytetradecanoyl-CoA <=> 3-Oxotetradecanoyl-CoA. (S)-3-Hydroxytetradecanoyl-CoA + NAD+ <=> 3-Oxotetradecanoyl-CoA + NADH (R04739, EC 1.1.1.35). Catalysed by 3-hydroxyacyl-CoA dehydrogenase / enoyl-CoA hydratase / 3-hydroxybutyryl-CoA epimerase: BCCGELA001_27750, BCCGELA001_29580, BCCGELA001_33810; 3-hydroxyacyl-CoA dehydrogenase: BCCGELA001_29535, BCCGELA001_32890.
(8) 3-Oxotetradecanoyl-CoA <=> Lauroyl-CoA + Acetyl-CoA. Lauroyl-CoA + Acetyl-CoA <=> CoA + 3-Oxotetradecanoyl-CoA (R03858, EC 2.3.1.16). Catalysed by acetyl-CoA acyltransferase: BCCGELA001_05115, BCCGELA001_06900, BCCGELA001_11835, BCCGELA001_29525, BCCGELA001_32880.
(9) Lauroyl-CoA <=> 2-trans-Dodecenoyl-CoA. Lauroyl-CoA + FAD <=> 2-trans-Dodecenoyl-CoA + FADH2 (R03857, EC 1.3.8.7, 1.3.99.-). Catalysed by acyl-CoA dehydrogenase: BCCGELA001_03150, BCCGELA001_03260, BCCGELA001_07325, BCCGELA001_07450, BCCGELA001_09140, BCCGELA001_10720, BCCGELA001_11685, BCCGELA001_13175, BCCGELA001_13210, BCCGELA001_13375, BCCGELA001_15120, BCCGELA001_16080, BCCGELA001_22935, BCCGELA001_34750, BCCGELA001_34885; acyl-CoA dehydrogenase: fadE.
(10) 2-trans-Dodecenoyl-CoA <=> (S)-3-Hydroxydodecanoyl-CoA. (S)-3-Hydroxydodecanoyl-CoA <=> 2-trans-Dodecenoyl-CoA + H2O (R04170, EC 4.2.1.17). Catalysed by enoyl-CoA hydratase: BCCGELA001_13595; 3-hydroxyacyl-CoA dehydrogenase / enoyl-CoA hydratase / 3-hydroxybutyryl-CoA epimerase: BCCGELA001_27750, BCCGELA001_29580, BCCGELA001_33810.
(11) (S)-3-Hydroxydodecanoyl-CoA <=> 3-Oxododecanoyl-CoA. (S)-3-Hydroxydodecanoyl-CoA + NAD+ <=> 3-Oxododecanoyl-CoA + NADH + H+ (R04741, EC 1.1.1.35). Catalysed by 3-hydroxyacyl-CoA dehydrogenase / enoyl-CoA hydratase / 3-hydroxybutyryl-CoA epimerase: BCCGELA001_27750, BCCGELA001_29580, BCCGELA001_33810; 3-hydroxyacyl-CoA dehydrogenase: BCCGELA001_29535, BCCGELA001_32890.
(12) 3-Oxododecanoyl-CoA <=> Decanoyl-CoA + Acetyl-CoA. Decanoyl-CoA + Acetyl-CoA <=> CoA + 3-Oxododecanoyl-CoA (R04742, EC 2.3.1.16). Catalysed by acetyl-CoA acyltransferase: BCCGELA001_05115, BCCGELA001_06900, BCCGELA001_11835, BCCGELA001_29525, BCCGELA001_32880.
(13) Decanoyl-CoA <=> trans-Dec-2-enoyl-CoA. Decanoyl-CoA + FAD <=> trans-Dec-2-enoyl-CoA + FADH2 (R04754, EC 1.3.8.7, 1.3.99.-). Catalysed by acyl-CoA dehydrogenase: BCCGELA001_03150, BCCGELA001_03260, BCCGELA001_07325, BCCGELA001_07450, BCCGELA001_09140, BCCGELA001_10720, BCCGELA001_11685, BCCGELA001_13175, BCCGELA001_13210, BCCGELA001_13375, BCCGELA001_15120, BCCGELA001_16080, BCCGELA001_22935, BCCGELA001_34750, BCCGELA001_34885; acyl-CoA dehydrogenase: fadE.
(14) trans-Dec-2-enoyl-CoA <=> (S)-Hydroxydecanoyl-CoA. (S)-Hydroxydecanoyl-CoA <=> trans-Dec-2-enoyl-CoA + H2O (R04744, EC 4.2.1.17). Catalysed by enoyl-CoA hydratase: BCCGELA001_13595; 3-hydroxyacyl-CoA dehydrogenase / enoyl-CoA hydratase / 3-hydroxybutyryl-CoA epimerase: BCCGELA001_27750, BCCGELA001_29580, BCCGELA001_33810.
(15) (S)-Hydroxydecanoyl-CoA <=> 3-Oxodecanoyl-CoA. (S)-Hydroxydecanoyl-CoA + NAD+ <=> 3-Oxodecanoyl-CoA + NADH + H+ (R04743, EC 1.1.1.35). Catalysed by 3-hydroxyacyl-CoA dehydrogenase: BCCGELA001_29535, BCCGELA001_32890.
(16) 3-Oxodecanoyl-CoA <=> Octanoyl-CoA + Acetyl-CoA. Octanoyl-CoA + Acetyl-CoA <=> CoA + 3-Oxodecanoyl-CoA (R03778, EC 2.3.1.16). Catalysed by acetyl-CoA acyltransferase: BCCGELA001_05115, BCCGELA001_06900, BCCGELA001_11835, BCCGELA001_29525, BCCGELA001_32880.
(17) Octanoyl-CoA <=> trans-Oct-2-enoyl-CoA. Octanoyl-CoA + FAD <=> trans-Oct-2-enoyl-CoA + FADH2 (R03777, EC 1.3.8.7, 1.3.99.-). Catalysed by acyl-CoA dehydrogenase: BCCGELA001_03150, BCCGELA001_03260, BCCGELA001_07325, BCCGELA001_07450, BCCGELA001_09140, BCCGELA001_10720, BCCGELA001_11685, BCCGELA001_13175, BCCGELA001_13210, BCCGELA001_13375, BCCGELA001_15120, BCCGELA001_16080, BCCGELA001_22935, BCCGELA001_34750, BCCGELA001_34885; acyl-CoA dehydrogenase: fadE.
(18) trans-Oct-2-enoyl-CoA <=> (S)-3-Hydroxyoctanoyl-CoA. (S)-3-Hydroxyoctanoyl-CoA <=> trans-Oct-2-enoyl-CoA + H2O (R04746, EC 4.2.1.17). Catalysed by enoyl-CoA hydratase: BCCGELA001_13595; 3-hydroxyacyl-CoA dehydrogenase / enoyl-CoA hydratase / 3-hydroxybutyryl-CoA epimerase: BCCGELA001_27750, BCCGELA001_29580, BCCGELA001_33810.
(19) (S)-3-Hydroxyoctanoyl-CoA <=> 3-Oxooctanoyl-CoA. (S)-3-Hydroxyoctanoyl-CoA + NAD+ <=> 3-Oxooctanoyl-CoA + NADH + H+ (R04745, EC 1.1.1.35). Catalysed by 3-hydroxyacyl-CoA dehydrogenase / enoyl-CoA hydratase / 3-hydroxybutyryl-CoA epimerase: BCCGELA001_27750, BCCGELA001_29580, BCCGELA001_33810; 3-hydroxyacyl-CoA dehydrogenase: BCCGELA001_29535, BCCGELA001_32890.
(20) 3-Oxooctanoyl-CoA <=> Hexanoyl-CoA + Acetyl-CoA. Hexanoyl-CoA + Acetyl-CoA <=> CoA + 3-Oxooctanoyl-CoA (R04747, EC 2.3.1.16). Catalysed by acetyl-CoA acyltransferase: BCCGELA001_05115, BCCGELA001_06900, BCCGELA001_11835, BCCGELA001_29525, BCCGELA001_32880.
(21) Hexanoyl-CoA <=> trans-Hex-2-enoyl-CoA. Hexanoyl-CoA + FAD <=> trans-Hex-2-enoyl-CoA + FADH2 (R04751, EC 1.3.8.7, 1.3.99.-). Catalysed by acyl-CoA dehydrogenase: BCCGELA001_03150, BCCGELA001_03260, BCCGELA001_07325, BCCGELA001_07450, BCCGELA001_09140, BCCGELA001_10720, BCCGELA001_11685, BCCGELA001_13175, BCCGELA001_13210, BCCGELA001_13375, BCCGELA001_15120, BCCGELA001_16080, BCCGELA001_22935, BCCGELA001_34750, BCCGELA001_34885; acyl-CoA dehydrogenase: fadE.
(22) trans-Hex-2-enoyl-CoA <=> (S)-Hydroxyhexanoyl-CoA. (S)-Hydroxyhexanoyl-CoA <=> trans-Hex-2-enoyl-CoA + H2O (R04749, EC 4.2.1.17). Catalysed by enoyl-CoA hydratase: BCCGELA001_13595; 3-hydroxyacyl-CoA dehydrogenase / enoyl-CoA hydratase / 3-hydroxybutyryl-CoA epimerase: BCCGELA001_27750, BCCGELA001_29580, BCCGELA001_33810.
(23) (S)-Hydroxyhexanoyl-CoA <=> 3-Oxohexanoyl-CoA. (S)-Hydroxyhexanoyl-CoA + NAD+ <=> 3-Oxohexanoyl-CoA + NADH + H+ (R04748, EC 1.1.1.35). Catalysed by 3-hydroxyacyl-CoA dehydrogenase / enoyl-CoA hydratase / 3-hydroxybutyryl-CoA epimerase: BCCGELA001_27750, BCCGELA001_29580, BCCGELA001_33810; 3-hydroxyacyl-CoA dehydrogenase: BCCGELA001_29535, BCCGELA001_32890.
(24) 3-Oxohexanoyl-CoA <=> Butanoyl-CoA + Acetyl-CoA. Acetyl-CoA + Butanoyl-CoA <=> CoA + 3-Oxohexanoyl-CoA (R01177, EC 2.3.1.16, 2.3.1.9). Catalysed by acetyl-CoA C-acetyltransferase: BCCGELA001_02710, BCCGELA001_05115, BCCGELA001_06900, BCCGELA001_11835, BCCGELA001_11855, BCCGELA001_13150, BCCGELA001_16330, BCCGELA001_16425, BCCGELA001_22390, BCCGELA001_26510, BCCGELA001_27755, BCCGELA001_29525, BCCGELA001_29585, BCCGELA001_32880, BCCGELA001_33815.
(25) Butanoyl-CoA <=> Crotonoyl-CoA. Butanoyl-CoA + FAD <=> FADH2 + Crotonoyl-CoA (R01175, EC 1.3.8.7, 1.3.99.-). Catalysed by acyl-CoA dehydrogenase: BCCGELA001_03150, BCCGELA001_03260, BCCGELA001_07325, BCCGELA001_07450, BCCGELA001_09140, BCCGELA001_10720, BCCGELA001_11685, BCCGELA001_13175, BCCGELA001_13210, BCCGELA001_13375, BCCGELA001_15120, BCCGELA001_16080, BCCGELA001_22935, BCCGELA001_34750, BCCGELA001_34885; acyl-CoA dehydrogenase: fadE.
(26) Crotonoyl-CoA <=> (S)-3-Hydroxybutanoyl-CoA. (S)-3-Hydroxybutanoyl-CoA <=> Crotonoyl-CoA + H2O (R03026, EC 4.2.1.150, 4.2.1.17). Catalysed by enoyl-CoA hydratase: BCCGELA001_13595; short-chain-enoyl-CoA hydratase: BCCGELA001_16430, BCCGELA001_18990; 3-hydroxyacyl-CoA dehydrogenase / enoyl-CoA hydratase / 3-hydroxybutyryl-CoA epimerase: BCCGELA001_27750, BCCGELA001_29580, BCCGELA001_33810.
(27) (S)-3-Hydroxybutanoyl-CoA <=> Acetoacetyl-CoA. (S)-3-Hydroxybutanoyl-CoA + NAD+ <=> Acetoacetyl-CoA + NADH + H+ (R01975, EC 1.1.1.35). Catalysed by 3-hydroxyacyl-CoA dehydrogenase / enoyl-CoA hydratase / 3-hydroxybutyryl-CoA epimerase: BCCGELA001_27750, BCCGELA001_29580, BCCGELA001_33810; 3-hydroxyacyl-CoA dehydrogenase: BCCGELA001_29535, BCCGELA001_32890.
(28) Acetoacetyl-CoA <=> Acetyl-CoA. 2 Acetyl-CoA <=> CoA + Acetoacetyl-CoA (R00238, EC 2.3.1.16, 2.3.1.9). Catalysed by acetyl-CoA C-acetyltransferase: BCCGELA001_02710, BCCGELA001_05115, BCCGELA001_06900, BCCGELA001_11835, BCCGELA001_11855, BCCGELA001_13150, BCCGELA001_16330, BCCGELA001_16425, BCCGELA001_22390, BCCGELA001_26510, BCCGELA001_27755, BCCGELA001_29525, BCCGELA001_29585, BCCGELA001_32880, BCCGELA001_33815.

Citrate cycle (TCA cycle, Krebs cycle) (module M00009, complete in this genome)
(1) Acetyl-CoA + Oxaloacetate <=> Citrate. Citrate + CoA <=> Acetyl-CoA + H2O + Oxaloacetate (R00351, EC 2.3.3.1). Catalysed by citrate synthase: BCCGELA001_02935, BCCGELA001_02940, gltA (BCCGELA001_20495).
(2) Citrate <=> Isocitrate. Citrate <=> cis-Aconitate + H2O (R01325, EC 4.2.1.3). Catalysed by aconitate hydratase: BCCGELA001_01870. Then: Isocitrate <=> cis-Aconitate + H2O (R01900, EC 4.2.1.3). Catalysed by aconitate hydratase: BCCGELA001_01870. Alternatively: Citrate <=> Isocitrate (R01324, EC 4.2.1.3). Catalysed by aconitate hydratase: BCCGELA001_01870.
(3) Isocitrate <=> 2-Oxoglutarate. Isocitrate + NADP+ <=> Oxalosuccinate + NADPH + H+ (R01899, EC 1.1.1.42). Catalysed by isocitrate dehydrogenase: BCCGELA001_24495. Then: Oxalosuccinate <=> 2-Oxoglutarate + CO2 (R00268, EC 1.1.1.42). Catalysed by isocitrate dehydrogenase: BCCGELA001_24495. Alternatively: Isocitrate + NADP+ <=> 2-Oxoglutarate + CO2 + NADPH + H+ (R00267, EC 1.1.1.42). Catalysed by isocitrate dehydrogenase: BCCGELA001_24495.
(4) 2-Oxoglutarate + Enzyme N6-(lipoyl)lysine => [Dihydrolipoyllysine-residue succinyltransferase] S-succinyldihydrolipoyllysine. 2-Oxoglutarate + Thiamin diphosphate <=> 3-Carboxy-1-hydroxypropyl-ThPP + CO2 (R00621, EC 1.2.4.2). Catalysed by 2-oxoglutarate dehydrogenase E1 component: sucA (BCCGELA001_01950). Then: 3-Carboxy-1-hydroxypropyl-ThPP + Enzyme N6-(lipoyl)lysine <=> [Dihydrolipoyllysine-residue succinyltransferase] S-succinyldihydrolipoyllysine + Thiamin diphosphate (R03316, EC 1.2.4.2). Catalysed by 2-oxoglutarate dehydrogenase E1 component: sucA. Alternatively: 2-Oxoglutarate + Enzyme N6-(lipoyl)lysine <=> [Dihydrolipoyllysine-residue succinyltransferase] S-succinyldihydrolipoyllysine + CO2 (R01700, EC 1.2.4.2). Catalysed by 2-oxoglutarate dehydrogenase E1 component: sucA.
(5) [Dihydrolipoyllysine-residue succinyltransferase] S-succinyldihydrolipoyllysine => Succinyl-CoA + Enzyme N6-(dihydrolipoyl)lysine. Succinyl-CoA + Enzyme N6-(dihydrolipoyl)lysine <=> CoA + [Dihydrolipoyllysine-residue succinyltransferase] S-succinyldihydrolipoyllysine (R02570, EC 2.3.1.61). Catalysed by 2-oxoglutarate dehydrogenase E2 component (dihydrolipoamide succinyltransferase): BCCGELA001_01955.
(6) Enzyme N6-(dihydrolipoyl)lysine <=> Enzyme N6-(lipoyl)lysine. Enzyme N6-(dihydrolipoyl)lysine + NAD+ <=> Enzyme N6-(lipoyl)lysine + NADH + H+ (R07618, EC 1.8.1.4). Catalysed by dihydrolipoyl dehydrogenase: BCCGELA001_01970, BCCGELA001_20285.
Alternative to steps 4-5: 2-Oxoglutarate <=> Succinyl-CoA. 2 Reduced ferredoxin + Succinyl-CoA + CO2 + 2 H+ <=> 2 Oxidized ferredoxin + 2-Oxoglutarate + CoA (R01197, EC 1.2.7.11, 1.2.7.3). Catalysed by 2-oxoglutarate/2-oxoacid ferredoxin oxidoreductase subunit alpha: BCCGELA001_09360; 2-oxoglutarate/2-oxoacid ferredoxin oxidoreductase subunit beta: BCCGELA001_09355.
(7) Succinyl-CoA <=> Succinate. ATP + Succinate + CoA <=> ADP + Orthophosphate + Succinyl-CoA (R00405, EC 6.2.1.5). Catalysed by succinyl-CoA synthetase alpha subunit: BCCGELA001_01945; succinyl-CoA synthetase beta subunit: sucC (BCCGELA001_01935).
(8) Succinate <=> Fumarate. Quinone + Succinate <=> Hydroquinone + Fumarate (R02164, EC 1.3.5.1). Catalysed by succinate dehydrogenase flavoprotein subunit: BCCGELA001_01625; succinate dehydrogenase iron-sulfur subunit: BCCGELA001_01620, BCCGELA001_05705; succinate dehydrogenase cytochrome b subunit: BCCGELA001_01635; succinate dehydrogenase membrane anchor subunit: BCCGELA001_01630.
(9) Fumarate <=> (S)-Malate. (S)-Malate <=> Fumarate + H2O (R01082, EC 4.2.1.2). Catalysed by fumarate hydratase, class I: BCCGELA001_24695; fumarate hydratase, class II: fumC (BCCGELA001_08480), BCCGELA001_10345.
(10) (S)-Malate <=> Oxaloacetate. (S)-Malate + NAD+ <=> Oxaloacetate + NADH + H+ (R00342, EC 1.1.1.37). Catalysed by malate dehydrogenase: BCCGELA001_01930. Alternatively: (S)-Malate + Quinone <=> Oxaloacetate + Hydroquinone (R00361, EC 1.1.5.4). Catalysed by malate dehydrogenase (quinone): BCCGELA001_08490.

Reductive pentose phosphate cycle (Calvin cycle) (module M00165, complete in this genome)
(1) CO2 + D-Ribulose 1,5-bisphosphate <=> 3-Phospho-D-glycerate. D-Ribulose 1,5-bisphosphate + CO2 + H2O <=> 2 3-Phospho-D-glycerate (R00024, EC 4.1.1.39). Catalysed by ribulose-bisphosphate carboxylase large chain: rbcL (BCCGELA001_11200); ribulose-bisphosphate carboxylase small chain: BCCGELA001_11205.
(2) 3-Phospho-D-glycerate <=> 3-Phospho-D-glyceroyl phosphate. ATP + 3-Phospho-D-glycerate <=> ADP + 3-Phospho-D-glyceroyl phosphate (R01512, EC 2.7.2.3). Catalysed by phosphoglycerate kinase: pgk (BCCGELA001_32315).
(3) 3-Phospho-D-glyceroyl phosphate <=> D-Glyceraldehyde 3-phosphate. D-Glyceraldehyde 3-phosphate + Orthophosphate + NAD+ <=> 3-Phospho-D-glyceroyl phosphate + NADH + H+ (R01061, EC 1.2.1.12). Catalysed by glyceraldehyde 3-phosphate dehydrogenase (phosphorylating): gapA (BCCGELA001_32310).
(4) D-Glyceraldehyde 3-phosphate <=> Glycerone phosphate (R01015, EC 5.3.1.1). Catalysed by triosephosphate isomerase (TIM): BCCGELA001_20390.
(5) D-Glyceraldehyde 3-phosphate + Glycerone phosphate <=> D-Fructose 1,6-bisphosphate. D-Fructose 1,6-bisphosphate <=> Glycerone phosphate + D-Glyceraldehyde 3-phosphate (R01068, EC 4.1.2.13). Catalysed by fructose-bisphosphate aldolase, class I: BCCGELA001_32325; fructose-bisphosphate aldolase, class II: BCCGELA001_11195, BCCGELA001_32320.
(6) D-Fructose 1,6-bisphosphate <=> D-Fructose 6-phosphate. D-Fructose 1,6-bisphosphate + H2O <=> D-Fructose 6-phosphate + Orthophosphate (R00762, EC 3.1.3.11). Catalysed by fructose-1,6-bisphosphatase I: BCCGELA001_11180; fructose-1,6-bisphosphatase II / sedoheptulose-1,7-bisphosphatase: glpX (BCCGELA001_18230).
(7) D-Fructose 6-phosphate + D-Glyceraldehyde 3-phosphate <=> D-Erythrose 4-phosphate + D-Xylulose 5-phosphate (R01067, EC 2.2.1.1). Catalysed by transketolase: BCCGELA001_11190, BCCGELA001_13890, BCCGELA001_13895, BCCGELA001_22810, BCCGELA001_22815, BCCGELA001_23765, BCCGELA001_23770, BCCGELA001_25550, BCCGELA001_25555, BCCGELA001_32305.
(8) D-Erythrose 4-phosphate + Glycerone phosphate <=> Sedoheptulose 1,7-bisphosphate. Sedoheptulose 1,7-bisphosphate <=> Glycerone phosphate + D-Erythrose 4-phosphate (R01829, EC 4.1.2.13). Catalysed by fructose-bisphosphate aldolase, class I: BCCGELA001_32325; fructose-bisphosphate aldolase, class II: BCCGELA001_11195, BCCGELA001_32320.
(9) From the product of step 7: D-Erythrose 4-phosphate + D-Fructose 6-phosphate <=> Sedoheptulose 7-phosphate + D-Glyceraldehyde 3-phosphate. Sedoheptulose 7-phosphate + D-Glyceraldehyde 3-phosphate <=> D-Erythrose 4-phosphate + D-Fructose 6-phosphate (R08575, EC 2.2.1.2). Catalysed by transaldolase / glucose-6-phosphate isomerase: BCCGELA001_09295.
